Path2Models BMID000000140205: Reactions with no subsystem (part 1 of 6)
Organism: Shewanella sediminis (strain HAW-EB3)
793 reactions and 630 genes.

1. Uridine triphosphate:AMP phosphotransferase, EC 2.7.4.10
   H(+) + UDP + ADP <=> UTP (3-) + AMP  (intracellular)
   Genes: Ssed_2847

2. MNXR14429_i, EC 3.1.3.2, 3.6.1.29, 3.6.1.5
   H(+) + 2 H(+) + UMP(2-) + 2 phosphate <=> UTP (3-) + 2 H2O  (intracellular)

3. MNXR24870_i, EC 2.7.7.59
   diphosphate(3-) + a uridylylated PII protein <=> a PII protein + UTP (3-)  (intracellular)
   Genes: MetaCyc_GH7Q_3281_MONOMER or MetaCyc_GH7Q_3880_MONOMER

4. MNXR24364_i
   H2O + an oxidized flavodoxin + dUTP(3-) <=> UTP (3-) + a reduced flavodoxin  (intracellular)

5. MNXR49917_i, EC 1.97.1.4
   S-adenosyl-L-methionine + a reduced flavodoxin + a [formate C acetyltransferase]-glycine <=> a [formate C acetyltransferase]-glycin -2-yl radical + a flavodoxin semiquinone + 5'-deoxyadenosine + L-methionine zwitterion  (intracellular)
   Genes: MetaCyc_GH7Q_270_MONOMER or MetaCyc_GH7Q_1754_MONOMER

6. MNXR63990_i, EC 2.8.1.8
   2 5'-deoxyadenosine + 2 L-methionine zwitterion + a [lipoyl-carrier protein] N6-lipoyl-L-lysine <=> 2 S-adenosyl-L-methionine + a [lipoyl-carrier protein] N6-octanoyl-L-lysine + 2 hydrogen sulfide  (intracellular)
   Genes: MetaCyc_GH7Q_3620_MONOMER

7. MNXR63877_i
   ATP + octanoate + lipoylprotein <=> diphosphate(3-) + AMP + a [lipoyl-carrier protein] N6-octanoyl-L-lysine  (intracellular)

8. MNXR63989_i, EC 2.3.1.181
   an octanoyl-[acp] + lipoylprotein <=> a [lipoyl-carrier protein] N6-octanoyl-L-lysine + holo-[acyl-carrier protein]  (intracellular)
   Genes: MetaCyc_GH7Q_3619_MONOMER

9. MNXR62017_i, EC 2.3.1.39
   H(+) + holo-[acyl-carrier protein] + malonyl-CoA <=> CoA + a malonyl-[acp]  (intracellular)
   Genes: MetaCyc_GH7Q_2723_MONOMER

10. MNXR37413_i, EC 2.3.1.41
   a 3-oxo-pimelyl-[acp] methyl ester + CO(2) + holo-[acyl-carrier protein] <=> a glutaryl-[acp] methyl ester + a malonyl-[acp]  (intracellular)
   Genes: MetaCyc_GH7Q_1805_MONOMER or MetaCyc_GH7Q_2724_MONOMER

11. MNXR21508_i, EC 1.3.1.10
   H(+) + an enoylglutaryl-[acp] methyl ester + NADPH <=> a glutaryl-[acp] methyl ester + NADP(+)  (intracellular)

12. MNXR64079_i, EC 1.1.1.100
   H(+) + a cis,cis-delta17,29-3-oxo-C48:2-[acp] + NADPH <=> a cis,cis-delta17,29-3-hydroxyC48:2-[acp] + NADP(+)  (intracellular)
   Genes: MetaCyc_GH7Q_2722_MONOMER or MetaCyc_GH7Q_3667_MONOMER

13. MNXR64035_i, EC 1.1.1.100
   H(+) + a cis-delta9-3-oxo-C28:1-[acp] + NADPH <=> a cis-delta9-3-hydroxyC28:1-[acp] + NADP(+)  (intracellular)
   Genes: MetaCyc_GH7Q_2722_MONOMER or MetaCyc_GH7Q_3667_MONOMER

14. MNXR64021_i, EC 1.1.1.100
   H(+) + a cis-delta11-3-oxo-C30:1-[acp] + NADPH <=> a cis-delta11-3-hydroxyC30:1-[acp] + NADP(+)  (intracellular)
   Genes: MetaCyc_GH7Q_2722_MONOMER or MetaCyc_GH7Q_3667_MONOMER

15. MNXR23882_i, EC 1.1.1.100
   H(+) + NADPH + a 3-oxo-palmitoyl-[acp] <=> an (R)-3-hydroxypalmitoyl-[acp] + NADP(+)  (intracellular)
   Genes: MetaCyc_GH7Q_2722_MONOMER or MetaCyc_GH7Q_3667_MONOMER

16. MNXR20008_i, EC 4.2.1.59
   H2O + a trans hexadecenoyl-[acp] <=> an (R)-3-hydroxypalmitoyl-[acp]  (intracellular)

17. MNXR64043_i, EC 1.1.1.100
   H(+) + a cis-delta21-3-oxo-C40:1-[acp] + NADPH <=> a cis-delta21-3-hydroxyC40:1-[acp] + NADP(+)  (intracellular)
   Genes: MetaCyc_GH7Q_2722_MONOMER or MetaCyc_GH7Q_3667_MONOMER

18. MNXR64012_i, EC 1.1.1.100
   H(+) + a cis-delta19-3-oxo-C38:1-[acp] + NADPH <=> a cis-delta19-3-hydroxyC38:1-[acp] + NADP(+)  (intracellular)
   Genes: MetaCyc_GH7Q_2722_MONOMER or MetaCyc_GH7Q_3667_MONOMER

19. MNXR64031_i, EC 1.1.1.100
   H(+) + a cis,cis-delta13,25-3-oxo-C44:2-[acp] + NADPH <=> a cis,cis-delta13,25-3-hydroxyC44:2-[acp] + NADP(+)  (intracellular)
   Genes: MetaCyc_GH7Q_2722_MONOMER or MetaCyc_GH7Q_3667_MONOMER

20. MNXR23892_i, EC 1.1.1.100
   H(+) + a 3-oxo-cis-vaccenoyl-[acp] + NADPH <=> a (R)-3-hydroxy-cis-vaccenoyl-[acp] + NADP(+)  (intracellular)
   Genes: MetaCyc_GH7Q_2722_MONOMER or MetaCyc_GH7Q_3667_MONOMER

21. MNXR23893_i, EC 4.2.1.59
   a (R)-3-hydroxy-cis-vaccenoyl-[acp] <=> a cis-vaccen-2-enoyl-[acp] + H2O  (intracellular)

22. MNXR23894_i
   H(+) + a cis-vaccen-2-enoyl-[acp] + NADPH <=> a cis-vaccenoyl-[acp] + NADP(+)  (intracellular)

23. MNXR37890_i, EC 3.1.2.14
   H(+) + cis-vaccenate + holo-[acyl-carrier protein] <=> a cis-vaccenoyl-[acp] + H2O  (intracellular)

24. MNXR5632_i, EC 1.1.1.-, 1.1.1.42
   H(+) + oxalatosuccinate(3-) + NADPH <=> D-threo-isocitrate(3-) + NADP(+)  (intracellular)
   Genes: MetaCyc_GH7Q_1946_MONOMER

25. MNXR444_i, EC 4.2.1.3
   H2O + cis-aconitate(3-) <=> D-threo-isocitrate(3-)  (intracellular)
   Genes: MetaCyc_GH7Q_2188_MONOMER

26. RXN-14047
   citrate <=> D-threo-isocitrate(3-)  (intracellular)
   Genes: MetaCyc_GH7Q_460_MONOMER or MetaCyc_GH7Q_2188_MONOMER

27. MNXR3069_i, EC 1.1.1.42
   D-threo-isocitrate(3-) + NADP(+) <=> CO(2) + 2-oxoglutarate + NADPH  (intracellular)
   Genes: MetaCyc_GH7Q_1946_MONOMER

28. 2-Oxoglutarate dehydrogenase complex, EC 1.2.1.52, 1.2.4.2, 1.8.1.4, 2.3.1.61
   CoA + 2-oxoglutarate + NAD(+) <=> NADH(2-) + CO(2) + succinyl-CoA(5-)  (intracellular)
   Genes: Ssed_0433 or Ssed_1068 or Ssed_1069 or Ssed_2813 or Ssed_2814

29. 3-methyl-2-oxobutanoate:[dihydrolipoyllysine-residue (2-methylpropanoyl)transferase] lipoyllysine 2-oxidoreductase (decarboxylating, acceptor-2-methylpropanoylating), EC 1.2.4.4
   H(+) + 3-methyl-2-oxobutanoate + Enzyme N6-(lipoyl)lysine <=> CO(2) + [Dihydrolipoyllysine-residue (2-methylpropanoyl)transferase] S-(2-methylpropanoyl)dihydrolipoyllysine  (intracellular)
   Genes: Ssed_2328 or Ssed_2329

30. (S)-3-Methyl-2-oxopentanoate:[dihydrolipoyllysine-residue (2-methylpropanoyl)transferase] lipoyllysine 2-oxidoreductase (decarboxylating, acceptor-2-methylpropanoylating), EC 1.2.4.4
   H(+) + (S)-3-methyl-2-oxovalerate + Enzyme N6-(lipoyl)lysine <=> CO(2) + [Dihydrolipoyllysine-residue (2-methylpropanoyl)transferase] S-(2-methylbutanoyl)dihydrolipoyllysine  (intracellular)
   Genes: Ssed_2328 or Ssed_2329

31. 4-methyl-2-oxopentanoate:[dihydrolipoyllysine-residue (2-methylpropanoyl)transferase] lipoyllysine 2-oxidoreductase (decarboxylating, acceptor-2-methylpropanoylating), EC 1.2.4.4
   H(+) + 4-methyl-2-oxopentanoate + Enzyme N6-(lipoyl)lysine <=> CO(2) + [Dihydrolipoyllysine-residue (2-methylpropanoyl)transferase] S-(3-methylbutanoyl)dihydrolipoyllysine  (intracellular)
   Genes: Ssed_2328 or Ssed_2329

32. pyruvate:NAD+ 2-oxidoreductase (CoA-acetylating), EC 1.2.1.-, 1.2.1.51, 1.2.4.1, 1.8.1.4, 2.3.1.12
   CoA + pyruvate + NAD(+) <=> NADH(2-) + CO(2) + acetyl-CoA(4-)  (intracellular)
   Genes: Ssed_0431 or Ssed_0432 or Ssed_0433 or Ssed_1708 or Ssed_2175 or Ssed_2176 or Ssed_2177 or MetaCyc_GH7Q_2258_MONOMER

33. Acetyl-CoA:carbon-dioxide ligase (ADP-forming), EC 6.4.1.2
   acetyl-CoA(4-) + Carboxybiotin-carboxyl-carrier protein <=> malonyl-CoA(5-) + Holo-[carboxylase]  (intracellular)
   Genes: Ssed_4089 or Ssed_4090

34. biotin-carboxyl-carrier-protein:carbon-dioxide ligase (ADP-forming), EC 6.3.4.14
   ATP + bicarbonate + Holo-[carboxylase] <=> Carboxybiotin-carboxyl-carrier protein + ADP + phosphate  (intracellular)
   Genes: Ssed_4090 or Ssed_4089

35. MNXR61852_i, EC 6.4.1.2
   H(+) + ADP + phosphate + malonyl-CoA <=> acetyl-CoA(4-) + ATP + bicarbonate  (intracellular)
   Genes: MetaCyc_GH7Q_4224_MONOMER or MetaCyc_GH7Q_4225_MONOMER

36. MNXR6776_i, EC 4.1.1.31
   oxaloacetate + phosphate <=> bicarbonate + phosphoenolpyruvate  (intracellular)
   Genes: MetaCyc_GH7Q_4418_MONOMER

37. MNXR20175_i, EC 6.3.4.14
   H(+) + a carboxylated-biotinylated [BCCP dimer] + ADP + phosphate <=> ATP + bicarbonate + a biotinylated [BCCP dimer]  (intracellular)
   Genes: MetaCyc_GH7Q_4225_MONOMER

38. MNXR61460_i, EC 1.2.1.27
   H(+) + NADH(2-) + bicarbonate + propanoyl-CoA <=> CoA + H2O + 2-methyl-3-oxopropanoate + NAD(+)  (intracellular)
   Genes: MetaCyc_GH7Q_1068_MONOMER or MetaCyc_GH7Q_1517_MONOMER

39. 2-Propyn-1-al:NAD+ oxidoreductase, EC 1.2.1.3
   H2O + prop-2-ynal + NAD(+) <=> 2 H(+) + NADH(2-) + propynoate  (intracellular)
   Genes: Ssed_0269

40. RXN-13158.c, EC 1.1.1.85
   NAD(+) + (2R,3S)-3-isopropylmalate(2-) <=> NADH(2-) + CO(2) + 4-methyl-2-oxopentanoate  (intracellular)
   Genes: Ssed_0394 or MetaCyc_GH7Q_403_MONOMER

41. MNXR61998_i, EC 1.2.4.4
   H(+) + 4-methyl-2-oxopentanoate + an [apo BCAA dehydrogenase E2 protein] N6-lipoyl-L-lysine <=> a [apo BCAA dehydrogenase E2 protein] N6-S-[3-methylbutanoyl]dihydrolipoyl-L-lysine + CO(2)  (intracellular)
   Genes: MetaCyc_GH7Q_2418_MONOMER

42. MNXR61993_i, EC 2.3.1.168
   a [apo BCAA dehydrogenase E2 protein] N6-S-[3-methylbutanoyl]dihydrolipoyl-L-lysine + CoA <=> an [apo BCAA dehydrogenase E2 protein] N6-dihydrolipoyl-L-lysine + isovaleryl-CoA  (intracellular)
   Genes: MetaCyc_GH7Q_2416_MONOMER

43. MNXR37192_i, EC 2.3.1.168
   2-methylbutanoyl-CoA + an [apo BCAA dehydrogenase E2 protein] N6-dihydrolipoyl-L-lysine <=> [lipoamide acyltransferase] N6-S-[2-methylbutanoyl]dihydrolipoyl-L-lysine + CoA  (intracellular)
   Genes: MetaCyc_GH7Q_2416_MONOMER

44. MNXR20554_i, EC 1.2.4.4
   (S)-3-methyl-2-oxovalerate + an [apo BCAA dehydrogenase E2 protein] N6-lipoyl-L-lysine <=> [lipoamide acyltransferase] N6-S-[2-methylbutanoyl]dihydrolipoyl-L-lysine + CO(2)  (intracellular)
   Genes: MetaCyc_GH7Q_2418_MONOMER

45. 2-oxoglutarate:[dihydrolipoyllysine-residue succinyltransferase]-lipoyllysine 2-oxidoreductase (decarboxylating, acceptor-succinylating), EC 1.2.4.2
   2 H(+) + 2-oxoglutarate + Enzyme N6-(lipoyl)lysine <=> CO(2) + [Dihydrolipoyllysine-residue succinyltransferase] S-succinyldihydrolipoyllysine  (intracellular)
   Genes: Ssed_0433 or Ssed_1068 or Ssed_1069 or Ssed_2813 or Ssed_2814

46. R09094
   H(+) + formate <=> CO(2) + H2  (intracellular)
   Genes: Ssed_0838 or Ssed_4415 or Ssed_4416 or Ssed_4417 or Ssed_4419 or Ssed_4420 or Ssed_4421

47. MNXR62640_i, EC 2.5.1.3
   2 H(+) + 2-Methyl-4-amino-5-hydroxymethylpyrimidine diphosphate + 2-(2-carboxy-4-methylthiazol-5-yl)ethyl phosphate <=> diphosphate(3-) + CO(2) + thiamine(1+) monophosphate(2-)  (intracellular)
   Genes: MetaCyc_GH7Q_2078_MONOMER

48. (S)-3-methyl-2-oxopentanoate:NAD+ 2-oxidoreductase (CoA-methylbutanoylating), EC 1.2.1.-, 1.2.1.25
   CoA + (S)-3-methyl-2-oxovalerate + NAD(+) <=> NADH(2-) + CO(2) + 2-methylbutanoyl-CoA  (intracellular)
   Genes: MetaCyc_GH7Q_455_MONOMER

49. MNXR36760_i, EC 1.3.8.5
   an oxidized electron-transfer flavoprotein + 2-methylbutanoyl-CoA <=> a reduced electron-transfer flavoprotein + 2-methylbut-2-enoyl-CoA  (intracellular)

50. MNXR20413_i, EC 1.3.8.-
   an oxidized electron-transfer flavoprotein + glutaryl-CoA(5-) <=> a reduced electron-transfer flavoprotein + trans-glutaconyl-CoA  (intracellular)

51. MNXR20180_i, EC 1.3.8.1
   crotonoyl-CoA(4-) + a reduced electron-transfer flavoprotein <=> an oxidized electron-transfer flavoprotein + butanoyl-CoA  (intracellular)
   Genes: MetaCyc_GH7Q_1518_MONOMER

52. MNXR63112_i, EC 1.3.8.7
   an oxidized electron-transfer flavoprotein + decanoyl-CoA <=> a reduced electron-transfer flavoprotein + trans-dec-2-enoyl-CoA  (intracellular)
   Genes: MetaCyc_GH7Q_1009_MONOMER or MetaCyc_GH7Q_1501_MONOMER or MetaCyc_GH7Q_2142_MONOMER or MetaCyc_GH7Q_2380_MONOMER or MetaCyc_GH7Q_2794_MONOMER or MetaCyc_GH7Q_3465_MONOMER

53. MNXR62459_i, EC 1.3.8.7
   an oxidized electron-transfer flavoprotein + a medium-chain 2,3,4-saturated fatty acyl CoA <=> a reduced electron-transfer flavoprotein + a medium-chain trans-2,3-dehydroacyl-CoA  (intracellular)
   Genes: MetaCyc_GH7Q_1009_MONOMER or MetaCyc_GH7Q_1501_MONOMER or MetaCyc_GH7Q_2142_MONOMER or MetaCyc_GH7Q_2380_MONOMER or MetaCyc_GH7Q_2794_MONOMER or MetaCyc_GH7Q_3465_MONOMER

54. MNXR61857_i, EC 1.3.8.-
   an oxidized electron-transfer flavoprotein + a 2,3,4-saturated fatty acyl CoA <=> a reduced electron-transfer flavoprotein + a trans-2-enoyl-CoA  (intracellular)
   Genes: MetaCyc_GH7Q_1009_MONOMER or MetaCyc_GH7Q_1501_MONOMER or MetaCyc_GH7Q_2142_MONOMER or MetaCyc_GH7Q_2380_MONOMER or MetaCyc_GH7Q_2794_MONOMER or MetaCyc_GH7Q_3465_MONOMER

55. MNXR61470_i, EC 1.5.5.1
   a reduced electron-transfer flavoprotein + L-glutamine residue <=> an ubiquinol + an oxidized electron-transfer flavoprotein  (intracellular)
   Genes: MetaCyc_GH7Q_4554_MONOMER

56. MNXR61449_i, EC 1.10.2.2
   2 a reduced c-type cytochrome + L-glutamine residue <=> an ubiquinol + 2 ferricytochrome c  (intracellular)
   Genes: MetaCyc_GH7Q_826_MONOMER

57. MNXR63940_i, EC 1.7.99.4
   nitrite + H2O + L-glutamine residue <=> an ubiquinol + nitrate  (intracellular)
   Genes: MetaCyc_GH7Q_2016_MONOMER or MetaCyc_GH7Q_2897_MONOMER or MetaCyc_GH7Q_3476_MONOMER or MetaCyc_GH7Q_4093_MONOMER or MetaCyc_GH7Q_2019_MONOMER

58. MNXR63984_i
   H(+) + an ubiquinol + (S)-1-pyrroline-5-carboxylate <=> L-proline + L-glutamine residue  (intracellular)
   Genes: MetaCyc_GH7Q_3980_MONOMER

59. MNXR63948_i, EC 1.3.5.2, 1.3.99.11
   (S)-dihydroorotate + L-glutamine residue <=> an ubiquinol + orotate  (intracellular)
   Genes: MetaCyc_GH7Q_2574_MONOMER

60. MNXR63900_i, EC 1.1.5.3
   L-glutamine residue + sn-glycerol 3-phosphate(2-) <=> an ubiquinol + glycerone phosphate  (intracellular)

61. MNXR62587_i, EC 1.10.3.10, 1.10.3.11
   5 H(+) + 2 H2O + 2 L-glutamine residue <=> 5 H(+) + 2 an ubiquinol + dioxygen  (intracellular)
   Genes: MetaCyc_GH7Q_3236_MONOMER

62. MNXR63906_i, EC 1.10.3.-
   4 H(+) + 2 H2O + 2 L-glutamine residue <=> 4 H(+) + 2 an ubiquinol + dioxygen  (intracellular)
   Genes: MetaCyc_GH7Q_3236_MONOMER

63. MNXR21696_i, EC 2.1.1.64
   H(+) + an ubiquinol + S-adenosyl-L-homocysteine <=> S-adenosyl-L-methionine + a demethylated ubiquinol  (intracellular)
   Genes: MetaCyc_GH7Q_2392_MONOMER or MetaCyc_GH7Q_4657_MONOMER

64. MNXR710_i, EC 2.1.1.163
   H(+) + S-adenosyl-L-homocysteine + menaquinol-8 <=> S-adenosyl-L-methionine + 2-demethylmenaquinol-8  (intracellular)
   Genes: MetaCyc_GH7Q_1310_MONOMER or MetaCyc_GH7Q_4185_MONOMER or MetaCyc_GH7Q_4231_MONOMER

65. MNXR55224_i, EC 2.5.1.74
   H(+) + 1,4-dihydroxy-2-naphthoate + all-trans-Octaprenyl diphosphate <=> diphosphate(3-) + CO(2) + 2-demethylmenaquinol-8  (intracellular)
   Genes: MetaCyc_GH7Q_1507_MONOMER

66. MNXR63788_i, EC 2.3.1.41
   H(+) + a palmitoyl-[acp] + malonyl-CoA <=> a 3-oxo-stearoyl-[acp] + CoA + CO(2)  (intracellular)
   Genes: MetaCyc_GH7Q_1691_MONOMER or MetaCyc_GH7Q_1805_MONOMER or MetaCyc_GH7Q_2724_MONOMER

67. MNXR23932_i, EC 1.1.1.100
   H(+) + a 3-oxo-stearoyl-[acp] + NADPH <=> a (R)-3-hydroxystearoyl-[acp] + NADP(+)  (intracellular)
   Genes: MetaCyc_GH7Q_2722_MONOMER or MetaCyc_GH7Q_3667_MONOMER

68. MNXR23933_i, EC 4.2.1.59
   a trans-octadec-2-enoyl-[acp] + H2O <=> a (R)-3-hydroxystearoyl-[acp]  (intracellular)

69. MNXR20965_i, EC 1.1.1.100
   H(+) + a 3-oxo-cis-Δ7-tetradecenoyl-[acp] + NADPH <=> a 3R-hydroxy cis Δ7-tetradecenoyl-[acp] + NADP(+)  (intracellular)
   Genes: MetaCyc_GH7Q_2722_MONOMER or MetaCyc_GH7Q_3667_MONOMER

70. MNXR20966_i, EC 4.2.1.59
   a 3R-hydroxy cis Δ7-tetradecenoyl-[acp] <=> a trans-Δ3-cis-Δ7-tetradecenoyl-[acp] + H2O  (intracellular)

71. MNXR20967_i, EC 1.3.1.10
   H(+) + a trans-Δ3-cis-Δ7-tetradecenoyl-[acp] + NADPH <=> a cis-Δ7-tetradecenoyl-[acp] + NADP(+)  (intracellular)

72. MNXR37316_i, EC 2.3.1.41
   a 3-oxo-cis-Δ9-hexadecenoyl-[acp] + CO(2) + holo-[acyl-carrier protein] <=> a cis-Δ7-tetradecenoyl-[acp] + a malonyl-[acp]  (intracellular)
   Genes: MetaCyc_GH7Q_1691_MONOMER

73. MNXR64084_i, EC 2.3.1.41
   a cis-delta15-C34:1-[acp] + a malonyl-[acp] <=> a cis-delta17-3-oxo-C36:1-[acp] + CO(2) + holo-[acyl-carrier protein]  (intracellular)
   Genes: MetaCyc_GH7Q_1805_MONOMER or MetaCyc_GH7Q_2724_MONOMER

74. MNXR64086_i, EC 1.1.1.100
   H(+) + a cis-delta17-3-oxo-C36:1-[acp] + NADPH <=> a cis-delta17-3-hydroxyC36:1-[acp] + NADP(+)  (intracellular)
   Genes: MetaCyc_GH7Q_2722_MONOMER or MetaCyc_GH7Q_3667_MONOMER

75. MNXR64085_i, EC 1.1.1.100
   H(+) + a cis,cis-delta11,29-3-oxo-C48:2-[acp] + NADPH <=> a cis,cis-delta11,29-3-hydroxy C48:2-[acp] + NADP(+)  (intracellular)
   Genes: MetaCyc_GH7Q_2722_MONOMER or MetaCyc_GH7Q_3667_MONOMER

76. MNXR64074_i, EC 1.1.1.100
   H(+) + a cis,cis-delta21,39-3-oxo-C58:2-[acp] + NADPH <=> a cis,cis-delta21,39-3-hydroxyC58:2-[acp] + NADP(+)  (intracellular)
   Genes: MetaCyc_GH7Q_2722_MONOMER or MetaCyc_GH7Q_3667_MONOMER

77. MNXR64040_i, EC 1.1.1.100
   H(+) + a cis,cis-delta7,19-3-oxo-C38:2-[acp] + NADPH <=> a cis,cis-delta7,19-3-hydroxyC38:2-[acp] + NADP(+)  (intracellular)
   Genes: MetaCyc_GH7Q_2722_MONOMER or MetaCyc_GH7Q_3667_MONOMER

78. MNXR21510_i, EC 1.1.1.100
   H(+) + a 3-oxo-pimelyl-[acp] methyl ester + NADPH <=> a 3R-hydroxypimelyl-[acp] methyl ester + NADP(+)  (intracellular)
   Genes: MetaCyc_GH7Q_2722_MONOMER or MetaCyc_GH7Q_3667_MONOMER

79. MNXR21511_i, EC 4.2.1.59
   a 3R-hydroxypimelyl-[acp] methyl ester <=> an enoylpimelyl-[acp] methyl ester + H2O  (intracellular)

80. MNXR21512_i, EC 1.3.1.10
   H(+) + an enoylpimelyl-[acp] methyl ester + NADPH <=> a pimelyl-[acp] methyl ester + NADP(+)  (intracellular)

81. MNXR21513_i, EC 3.1.1.85
   H(+) + a pimelyl-[acp] + methanol <=> a pimelyl-[acp] methyl ester + H2O  (intracellular)

82. MNXR64091_i, EC 1.1.1.100
   H(+) + a cis,cis-delta19,31-3-oxo-C50:2-[acp] + NADPH <=> a cis,cis-delta19,31-3-hydroxyC50:2-[acp] + NADP(+)  (intracellular)
   Genes: MetaCyc_GH7Q_2722_MONOMER or MetaCyc_GH7Q_3667_MONOMER

83. MNXR24442_i, EC 1.1.1.100
   NADPH + a 3-oxo-behenoyl-[acp] <=> NADP(+) + a (R)-3-hydroxybehenoyl-[acp]  (intracellular)
   Genes: MetaCyc_GH7Q_2722_MONOMER or MetaCyc_GH7Q_3667_MONOMER

84. MNXR64024_i, EC 1.1.1.100
   H(+) + a cis,cis-delta5,23-3-oxo-C42:2-[acp] + NADPH <=> a cis,cis-delta5,23-3-hydroxyC42:2-[acp] + NADP(+)  (intracellular)
   Genes: MetaCyc_GH7Q_2722_MONOMER or MetaCyc_GH7Q_3667_MONOMER

85. N,N-dimethyl-1,4-phenylenediamine, aniline:NADP+ oxidoreductase, EC 1.7.1.6
   2 H(+) + 4-(dimethylamino)azobenzene + 2 NADPH <=> N,N-dimethyl-1,4-phenylenediamine + 2 NADP(+) + aniline  (intracellular)
   Genes: MetaCyc_GH7Q_316_MONOMER

86. MNXR64017_i, EC 1.1.1.100
   H(+) + a cis,cis-delta15,33-3-oxo-C52:2-[acp] + NADPH <=> a cis,cis-delta15,33-3-hydroxy C52:2-[acp] + NADP(+)  (intracellular)
   Genes: MetaCyc_GH7Q_2722_MONOMER or MetaCyc_GH7Q_3667_MONOMER

87. MNXR64080_i, EC 1.1.1.100
   H(+) + a cis-delta5-3-oxo-C24:1-[acp] + NADPH <=> a cis-delta5-3-hydroxyC24:1-[acp] + NADP(+)  (intracellular)
   Genes: MetaCyc_GH7Q_2722_MONOMER or MetaCyc_GH7Q_3667_MONOMER

88. MNXR64056_i, EC 1.1.1.100
   H(+) + a cis,cis-delta7,25-3-oxo-C44:2-[acp] + NADPH <=> a cis,cis-delta7,25-3-hydroxyC44:2-[acp] + NADP(+)  (intracellular)
   Genes: MetaCyc_GH7Q_2722_MONOMER or MetaCyc_GH7Q_3667_MONOMER

89. MNXR62742_i, EC 1.1.1.100
   H(+) + NADPH + a 3-oxo-docosapentaenoyl [acp] <=> NADP(+) + 3R-hydroxy-docosapentaenoyl [acp]  (intracellular)
   Genes: MetaCyc_GH7Q_2722_MONOMER or MetaCyc_GH7Q_3667_MONOMER

90. MNXR20969_i, EC 1.1.1.100
   H(+) + a 3-oxo-cis-Δ9-hexadecenoyl-[acp] + NADPH <=> a 3R-hydroxy cis Δ9-hexadecenoyl-[acp] + NADP(+)  (intracellular)
   Genes: MetaCyc_GH7Q_2722_MONOMER or MetaCyc_GH7Q_3667_MONOMER

91. MNXR20970_i, EC 4.2.1.59
   a 3R-hydroxy cis Δ9-hexadecenoyl-[acp] <=> a trans-Δ3-cis-Δ9-hexadecenoyl-[acp] + H2O  (intracellular)

92. MNXR20971_i, EC 1.3.1.10
   H(+) + a trans-Δ3-cis-Δ9-hexadecenoyl-[acp] + NADPH <=> NADP(+) + a palmitoleoyl-[acp]  (intracellular)

93. MNXR37224_i, EC 2.3.1.-
   (KDO)2-(palmitoleoyl)-lipid IVA + holo-[acyl-carrier protein] <=> a palmitoleoyl-[acp] + (KDO)2-lipid IVA  (intracellular)

94. MNXR37888_i, EC 3.1.2.14
   H2O + a palmitoleoyl-[acp] <=> H(+) + holo-[acyl-carrier protein] + palmitoleate  (intracellular)

95. MNXR63931_i, EC 2.3.1.51
   a 1,2-diacylglycerol-3-phosphate + holo-[acyl-carrier protein] <=> 1-acyl-sn-glycerol 3-phosphate + a 2,3,4-saturated fatty acyl-[acp]  (intracellular)
   Genes: MetaCyc_GH7Q_641_MONOMER

96. acyl-ACP:1-acyl-sn-glycerol-3-phosphate 2-O-acyltransferase, EC 2.3.1.51
   a 1,2-diacylglycerol-3-phosphate + holo-[acyl-carrier protein] <=> 1-acyl-sn-glycerol 3-phosphate + acyl-[acyl-carrier protein]  (intracellular)
   Genes: MetaCyc_GH7Q_641_MONOMER

97. acyl-ACP:sn-glycerol-3-phosphate 1-O-acyltransferase, EC 2.3.1.15
   sn-glycerol 3-phosphate(2-) + acyl-[acyl-carrier protein] <=> 1-acyl-sn-glycerol 3-phosphate + holo-[acyl-carrier protein]  (intracellular)
   Genes: MetaCyc_GH7Q_2725_MONOMER or MetaCyc_GH7Q_204_MONOMER

98. MNXR38007_i, EC 2.3.1.51
   1-palmitoyl-sn-glycerol 3-phosphate + a palmitoyl-[acp] <=> dipalmitoyl phosphatidate + holo-[acyl-carrier protein]  (intracellular)
   Genes: MetaCyc_GH7Q_641_MONOMER

99. MNXR37315_i, EC 2.3.1.41
   a 3-oxo-cis-Δ7-tetradecenoyl-[acp] + CO(2) + holo-[acyl-carrier protein] <=> a cis-Δ5-dodecenoyl-[acp] + a malonyl-[acp]  (intracellular)
   Genes: MetaCyc_GH7Q_1691_MONOMER or MetaCyc_GH7Q_1805_MONOMER or MetaCyc_GH7Q_2724_MONOMER

100. MNXR24132_i, EC 1.3.1.10
   H(+) + a trans-Δ3-cis-Δ5-dodecenoyl-[acp] + NADPH <=> a cis-Δ5-dodecenoyl-[acp] + NADP(+)  (intracellular)

101. MNXR23864_i, EC 1.1.1.100
   H(+) + NADPH + a 3-oxo-hexanoyl-[acp] <=> an (R)-3-hydroxyhexanoyl-[acp] + NADP(+)  (intracellular)
   Genes: MetaCyc_GH7Q_2722_MONOMER or MetaCyc_GH7Q_3667_MONOMER

102. MNXR23865_i, EC 4.2.1.59
   H2O + a trans hex-2-enoyl-[acp] <=> an (R)-3-hydroxyhexanoyl-[acp]  (intracellular)

103. MNXR62733_i, EC 1.1.1.100
   H(+) + NADPH + 3-oxo-eicosatrienoyl-CoA <=> NADP(+) + 3-hydroxy-eicosatrienoyl-CoA  (intracellular)
   Genes: MetaCyc_GH7Q_2722_MONOMER or MetaCyc_GH7Q_3667_MONOMER

104. MNXR23861_i, EC 1.1.1.100
   H(+) + NADPH + an acetoacetyl-[acp] <=> NADP(+) + a (R)-3-hydroxybutanoyl-[acp]  (intracellular)
   Genes: MetaCyc_GH7Q_2722_MONOMER or MetaCyc_GH7Q_3667_MONOMER

105. MNXR20006_i, EC 4.2.1.59
   H2O + a crotonyl-[acp] <=> a (R)-3-hydroxybutanoyl-[acp]  (intracellular)

106. MNXR64075_i, EC 1.1.1.100
   H(+) + a cis,cis-delta11,23-3-oxo-C42:2-[acp] + NADPH <=> a cis,cis-delta11,23-3-hydroxyC42:2-[acp] + NADP(+)  (intracellular)
   Genes: MetaCyc_GH7Q_2722_MONOMER or MetaCyc_GH7Q_3667_MONOMER

107. MNXR23874_i, EC 1.1.1.100
   H(+) + NADPH + a 3-oxo-dodecanoyl-[acp] <=> a (R)-3-hydroxydodecanoyl-[acp] + NADP(+)  (intracellular)
   Genes: MetaCyc_GH7Q_2722_MONOMER or MetaCyc_GH7Q_3667_MONOMER

108. MNXR23875_i, EC 4.2.1.59
   H2O + a trans dodec-2-enoyl-[acp] <=> a (R)-3-hydroxydodecanoyl-[acp]  (intracellular)

109. MNXR64058_i, EC 1.1.1.100
   H(+) + a cis,cis-delta5,17-3-oxo-C36:2-[acp] + NADPH <=> a cis,cis-delta5,17-3-hydroxyC36:2[acp] + NADP(+)  (intracellular)
   Genes: MetaCyc_GH7Q_2722_MONOMER or MetaCyc_GH7Q_3667_MONOMER

110. MNXR64025_i, EC 1.1.1.100
   H(+) + a cis,cis-delta17,35-3-oxo-C54:2-[acp] + NADPH <=> a cis,cis-delta17,35-3-hydroxyC54:2-[acp] + NADP(+)  (intracellular)
   Genes: MetaCyc_GH7Q_2722_MONOMER or MetaCyc_GH7Q_3667_MONOMER

111. MNXR23871_i, EC 1.1.1.100
   H(+) + NADPH + a 3-oxo-decanoyl-[acp] <=> NADP(+) + an (R)-3-hydroxydecanoyl-[acp]  (intracellular)
   Genes: MetaCyc_GH7Q_2722_MONOMER or MetaCyc_GH7Q_3667_MONOMER

112. MNXR20342_i, EC 4.2.1.59
   H2O + a trans-Δ2-decenoyl-[acp] <=> an (R)-3-hydroxydecanoyl-[acp]  (intracellular)
   Genes: MetaCyc_GH7Q_321_MONOMER

113. MNXR64037_i, EC 1.1.1.100
   H(+) + a cis,cis-delta9,21-3-oxo-C40:2-[acp] + NADPH <=> a cis,cis-delta9,21-3-hydroxyC40:2-[acp] + NADP(+)  (intracellular)
   Genes: MetaCyc_GH7Q_2722_MONOMER or MetaCyc_GH7Q_3667_MONOMER

114. MNXR23868_i, EC 1.1.1.100
   H(+) + NADPH + a 3-oxo-octanoyl-[acp] <=> a (R)-3-hydroxyoctanoyl-[acp] + NADP(+)  (intracellular)
   Genes: MetaCyc_GH7Q_2722_MONOMER or MetaCyc_GH7Q_3667_MONOMER

115. MNXR20007_i, EC 4.2.1.59
   H2O + a trans oct-2-enoyl-[acp] <=> a (R)-3-hydroxyoctanoyl-[acp]  (intracellular)

116. MNXR64011_i, EC 1.1.1.100
   H(+) + a cis,cis-delta13,31-3-oxo-C50:2-[acp] + NADPH <=> a cis,cis-delta13,31-3-hydroxy C50:2-[acp] + NADP(+)  (intracellular)
   Genes: MetaCyc_GH7Q_2722_MONOMER or MetaCyc_GH7Q_3667_MONOMER

117. MNXR24130_i, EC 1.1.1.100
   H(+) + a 3-oxo-cis-Δ5-dodecenoyl-[acp] + NADPH <=> a 3R-hydroxy cis Δ5-dodecenoyl-[acp] + NADP(+)  (intracellular)
   Genes: MetaCyc_GH7Q_2722_MONOMER or MetaCyc_GH7Q_3667_MONOMER

118. MNXR24131_i, EC 4.2.1.59
   a trans-Δ3-cis-Δ5-dodecenoyl-[acp] + H2O <=> a 3R-hydroxy cis Δ5-dodecenoyl-[acp]  (intracellular)

119. MNXR23878_i, EC 1.1.1.100
   H(+) + NADPH + a 3-oxo-myristoyl-[acp] <=> NADP(+) + an (3R)-3-hydroxymyristoyl-[acp]  (intracellular)
   Genes: MetaCyc_GH7Q_2722_MONOMER or MetaCyc_GH7Q_3667_MONOMER

120. MNXR38095_i, EC 2.3.1.129
   UDP-N-acetyl-alpha-D-glucosamine(2-) + an (3R)-3-hydroxymyristoyl-[acp] <=> UDP-3-O-[(3R)-3-hydroxytetradecanoyl]-N-acetyl-alpha-D-glucosamine + holo-[acyl-carrier protein]  (intracellular)
   Genes: MetaCyc_GH7Q_3267_MONOMER

121. MNXR64009_i, EC 2.3.1.41
   a cis-delta17-C36:1-[acp] + a malonyl-[acp] <=> a cis-delta19-3-oxo-C38:1-[acp] + CO(2) + holo-[acyl-carrier protein]  (intracellular)
   Genes: MetaCyc_GH7Q_1805_MONOMER or MetaCyc_GH7Q_2724_MONOMER

122. MNXR64020_i, EC 2.3.1.41
   a cis-delta11-3-oxo-C30:1-[acp] + CO(2) + holo-[acyl-carrier protein] <=> a cis-delta9-C28:1-[acp] + a malonyl-[acp]  (intracellular)
   Genes: MetaCyc_GH7Q_1805_MONOMER or MetaCyc_GH7Q_2724_MONOMER

123. MNXR64045_i, EC 2.3.1.41
   a cis-delta5-C24:1-[acp] + a malonyl-[acp] <=> a cis-delta7-3-oxo-C26:1-[acp] + CO(2) + holo-[acyl-carrier protein]  (intracellular)
   Genes: MetaCyc_GH7Q_1805_MONOMER or MetaCyc_GH7Q_2724_MONOMER

124. MNXR64052_i, EC 1.1.1.100
   H(+) + a cis-delta7-3-oxo-C26:1-[acp] + NADPH <=> a cis-delta7-3-hydroxyC26:1-[acp] + NADP(+)  (intracellular)
   Genes: MetaCyc_GH7Q_2722_MONOMER or MetaCyc_GH7Q_3667_MONOMER

125. MNXR20331_i, EC 1.3.1.10
   H(+) + a trans-2-enoyl-[acyl-carrier protein] + NADPH <=> NADP(+) + a 2,3,4-saturated fatty acyl-[acp]  (intracellular)

126. MNXR36837_i, EC 2.3.1.41
   CO(2) + a 3-oxoacyl-[acp] + holo-[acyl-carrier protein] <=> a 2,3,4-saturated fatty acyl-[acp] + a malonyl-[acp]  (intracellular)
   Genes: MetaCyc_GH7Q_319_MONOMER or MetaCyc_GH7Q_322_MONOMER or MetaCyc_GH7Q_1553_MONOMER or MetaCyc_GH7Q_2720_MONOMER or MetaCyc_GH7Q_1805_MONOMER or MetaCyc_GH7Q_2724_MONOMER

127. MNXR20330_i, EC 1.3.1.9
   H(+) + NADH(2-) + a trans-2-enoyl-[acyl-carrier protein] <=> a 2,3,4-saturated fatty acyl-[acp] + NAD(+)  (intracellular)

128. L-Histidinol:NAD+ oxidoreductase, EC 1.1.1.23
   3 H(+) + 2 NADH(2-) + L-histidine zwitterion <=> L-histidinol(1+) + H2O + 2 NAD(+)  (intracellular)
   Genes: Ssed_2542 or MetaCyc_GH7Q_2640_MONOMER

129. Dihydrolipoamide:NAD+ oxidoreductase, EC 1.8.1.4
   H(+) + NADH(2-) + lipoamide <=> (R)-dihydrolipoamide + NAD(+)  (intracellular)
   Genes: MetaCyc_GH7Q_455_MONOMER

130. MNXR61443_i, EC 1.1.1.178
   H(+) + NADH(2-) + 2-methylacetoacetyl-CoA(4-) <=> 2-methyl-3-hydroxybutyryl-CoA + NAD(+)  (intracellular)
   Genes: MetaCyc_GH7Q_1522_MONOMER

131. MNXR64201_i, EC 4.2.1.17
   H2O + 2-methylbut-2-enoyl-CoA <=> 2-methyl-3-hydroxybutyryl-CoA  (intracellular)
   Genes: MetaCyc_GH7Q_645_MONOMER or MetaCyc_GH7Q_791_MONOMER or MetaCyc_GH7Q_1499_MONOMER or MetaCyc_GH7Q_1519_MONOMER or MetaCyc_GH7Q_1520_MONOMER or MetaCyc_GH7Q_3749_MONOMER